Generated by homology with MetaCyc database (JunGeng/Microbiota-D3): pyruvate fermentation to ethanol I
Organism: Holdemania filiformis DSM 12042
3 reactions and 2 genes.

reaction | equation | compartment | EC | gene rule | PMID
ALCOHOL-DEHYDROG-RXN: alcohol dehydrogenase;ethanol dehydrogenase;NAD-dependent alcohol dehydrogenase;ethanol:NAD+ oxidoreductase | ethanol + NAD+ ⇌ acetaldehyde + NADH + H+ | system | 1.1.1.1 | WP_039864817.1 | -
ACETALD-DEHYDROG-RXN: acetaldehyde dehydrogenase (acylating);acetaldehyde dehydrogenase (acetylating);acylating aldehyde dehydrogenase | acetaldehyde + CoA + NAD+ ⇌ acetyl-CoA + NADH + H+ | system | 1.2.1.10 | WP_039864817.1 | -
PYRUVFORMLY-RXN: pyruvate formate-lyase;pyruvate formate lyase | acetyl-CoA + formate ⇌ CoA + pyruvate | system | 2.3.1.54 | WP_006061091.1 | -